superpathway of chorismate metabolism in Lachnospiraceae bacterium 1_4_56FAA
Subsystem of 658655.0 (lanl/friendlyNets), a genome-scale metabolic model of Lachnospiraceae bacterium 1_4_56FAA. It holds 3 reactions and 1 gene.
The model file names no subsystems; reactions are grouped by the subsystem or pathway that their identifiers have in BiGG, VMH, KEGG or MetaCyc, so a group may be only a fragment of its pathway.

1. GTP 7,8-8,9-dihydrolase (rxn00299_c0), EC 3.5.4.16
   H2O + GTP => Formate + H+ + 7,8-Dihydroneopterin 3'-triphosphate  (cytosol)
   Genes: EGN37217.1

2. 1,4-dihydroxy-2-naphthoate octaprenyltransferase (rxn08333_c0), EC 2.5.1.74
   1-4-Dihydroxy-2-naphthoate + Farnesylfarnesylgeraniol => CO2 + PPi + 2-Demethylmenaquinol 8  (cytosol)

3. 5-demethylubiquinone-8 methyltransferase (rxn40674_c0), EC 2.1.1.64
   S-Adenosyl-L-methionine + 2-Octaprenyl-3-methyl-5-hydroxy-6-methoxy-1,4-benzoquinone => S-Adenosyl-homocysteine + H+ + Ubiquinol-8  (cytosol)